# Thiamine metabolism - Brevibacillus sp. NSP2.1
KEGG pathway brep00730
Organism: Brevibacillus sp. NSP2.1 (Prokaryotes > Bacteria > Bacilli > Brevibacillus)
Projected from a reference pathway through KEGG orthologs, so not all of it need apply to this organism.
Only part of this genome's gene assignments is listed here.
Class: Metabolism > Metabolism of cofactors and vitamins

## Reactions
Adenylyl-[sulfur-carrier protein] => Thiocarboxy-[sulfur-carrier protein]. [Enzyme]-S-sulfanylcysteine + Adenylyl-[sulfur-carrier protein] + Reduced acceptor <=> AMP + Thiocarboxy-[sulfur-carrier protein] + [Enzyme]-cysteine + Acceptor (R07461, EC 2.8.1.4). Catalysed by tRNA uracil 4-sulfurtransferase: thiI (M655_008415).
Aminoimidazole ribotide => 4-Amino-2-methyl-5-(phosphooxymethyl)pyrimidine. Aminoimidazole ribotide + S-Adenosyl-L-methionine <=> 4-Amino-2-methyl-5-(phosphooxymethyl)pyrimidine + 5'-Deoxyadenosine + L-Methionine + Formate + CO (R03472, EC 4.1.99.17). Catalysed by phosphomethylpyrimidine synthase: thiC (M655_011280).
Thiamin monophosphate => Thiamin diphosphate. ATP + Thiamin monophosphate <=> ADP + Thiamin diphosphate (R00617, EC 2.7.4.16). Catalysed by thiamine-monophosphate kinase: thiL (M655_025310).
Glycine => Iminoglycine. Glycine + Oxygen <=> Iminoglycine + Hydrogen peroxide (R07463, EC 1.4.3.19). Catalysed by glycine oxidase: thiO (M655_022865).
Thiamin monophosphate => Thiamine. Thiamin monophosphate + H2O <=> Thiamine + Orthophosphate (R02135, EC 3.1.3.100). Catalysed by ribosome biogenesis GTPase / thiamine phosphate phosphatase: rsgA (M655_007110), rsgA (M655_010860).
5-(2-Hydroxyethyl)-4-methylthiazole => 4-Methyl-5-(2-phosphooxyethyl)thiazole. ATP + 5-(2-Hydroxyethyl)-4-methylthiazole <=> ADP + 4-Methyl-5-(2-phosphooxyethyl)thiazole (R04448, EC 2.7.1.50). Catalysed by hydroxyethylthiazole kinase: thiM (M655_009670), thiM (M655_022185).
Thiamin diphosphate => Thiamin monophosphate. Thiamin diphosphate + H2O <=> Thiamin monophosphate + Orthophosphate (R00615, EC 3.6.1.-). Catalysed by ribosome biogenesis GTPase / thiamine phosphate phosphatase: rsgA.

## Modules complete in this genome
Thiamine salvage pathway, HMP/HET => TMP (M00899)
